Path2Models BMID000000141941: Fatty acid biosynthesis
Organism: Vibrio anguillarum (strain ATCC 68554 / 775)
29 reactions and 18 genes.
The model assigns no subsystems; reactions are grouped by the KEGG pathway of their KEGG reaction, so a group may be only a fragment of its pathway. Arrows are two-way because the pipeline did not curate directions.

1. R07764 (MNXR148_i), EC 4.2.1.134
   H2O + (2E)-Octadecenoyl-[acp] <=> 3-Hydroxyoctadecanoyl-[acp]  (intracellular)
   Genes: VAA_03566

2. R07763 (MNXR192_i), EC 1.1.1.100
   H(+) + 3-Oxostearoyl-[acp] + NADPH <=> 3-Hydroxyoctadecanoyl-[acp] + NADP(+)  (intracellular)
   Genes: VAA_03272 or VAA_03343

3. (3R)-3-Hydroxypalmitoyl-[acyl-carrier-protein]:NADP+ oxidoreductase (MNXR190_i), EC 1.1.1.100, 2.3.1.85, 2.3.1.86
   H(+) + 3-oxopalmitoyl-[acyl-carrier protein] + NADPH <=> (3R)-3-Hydroxypalmitoyl-[acyl-carrier protein] + NADP(+)  (intracellular)
   Genes: VAA_03272 or VAA_03343

4. (3R)-3-Hydroxypalmitoyl-[acyl-carrier-protein] hydro-lyase (MNXR146_i), EC 2.3.1.85, 2.3.1.86, 4.2.1.59, 4.2.1.61
   H2O + trans-Hexadec-2-enoyl-[acp] <=> (3R)-3-Hydroxypalmitoyl-[acyl-carrier protein]  (intracellular)
   Genes: VAA_01857 or VAA_03566

5. (3R)-3-Hydroxytetradecanoyl-[acyl-carrier-protein]:NADP+ oxidoreductase (MNXR188_i), EC 1.1.1.100, 2.3.1.85, 2.3.1.86
   H(+) + 3-Oxotetradecanoyl-[acp] + NADPH <=> (3R)-3-Hydroxytetradecanoyl-[acyl-carrier protein] + NADP(+)  (intracellular)
   Genes: VAA_03272 or VAA_03343

6. (3R)-3-Hydroxypalmitoyl-[acyl-carrier-protein] hydro-lyase (MNXR144_i), EC 2.3.1.85, 2.3.1.86, 4.2.1.59, 4.2.1.61
   H2O + trans-Tetradec-2-enoyl-[acp] <=> (3R)-3-Hydroxytetradecanoyl-[acyl-carrier protein]  (intracellular)
   Genes: VAA_01857 or VAA_03566

7. (3R)-3-Hydroxydodecanoyl-[acyl-carrier-protein]:NADP+ oxidoreductase (MNXR186_i), EC 1.1.1.100, 2.3.1.85, 2.3.1.86
   H(+) + 3-Oxododecanoyl-[acp] + NADPH <=> (R)-3-Hydroxydodecanoyl-[acp] + NADP(+)  (intracellular)
   Genes: VAA_03272 or VAA_03343

8. (3R)-3-Hydroxybutanoyl-[acyl-carrier-protein] hydro-lyase (MNXR142_i), EC 2.3.1.85, 2.3.1.86, 4.2.1.58, 4.2.1.59, 4.2.1.60, 4.2.1.61
   H2O + trans-Dodec-2-enoyl-[acp] <=> (R)-3-Hydroxydodecanoyl-[acp]  (intracellular)
   Genes: VAA_01857 or VAA_03566

9. (3R)-3-Hydroxydecanoyl-[acyl-carrier-protein]:NADP+ oxidoreductase (MNXR185_i), EC 1.1.1.100, 2.3.1.85, 2.3.1.86
   H(+) + 3-Oxodecanoyl-[acp] + NADPH <=> (3R)-3-Hydroxydecanoyl-[acyl-carrier protein] + NADP(+)  (intracellular)
   Genes: VAA_03272 or VAA_03343

10. (3R)-3-Hydroxybutanoyl-[acyl-carrier-protein] hydro-lyase (MNXR141_i), EC 2.3.1.85, 2.3.1.86, 4.2.1.58, 4.2.1.59, 4.2.1.60, 4.2.1.61
   H2O + trans-Dec-2-enoyl-[acp] <=> (3R)-3-Hydroxydecanoyl-[acyl-carrier protein]  (intracellular)
   Genes: VAA_01857 or VAA_03566

11. (3R)-3-Hydroxyoctanoyl-[acyl-carrier-protein]:NADP+ oxidoreductase (MNXR196_i), EC 1.1.1.100, 2.3.1.85, 2.3.1.86
   H(+) + 3-Oxooctanoyl-[acp] + NADPH <=> (3R)-3-Hydroxyoctanoyl-[acyl-carrier protein] + NADP(+)  (intracellular)
   Genes: VAA_03272 or VAA_03343

12. (3R)-3-Hydroxybutanoyl-[acyl-carrier-protein] hydro-lyase (MNXR152_i), EC 2.3.1.85, 2.3.1.86, 4.2.1.58, 4.2.1.59, 4.2.1.61
   H2O + trans-Oct-2-enoyl-[acp] <=> (3R)-3-Hydroxyoctanoyl-[acyl-carrier protein]  (intracellular)
   Genes: VAA_01857 or VAA_03566

13. (3R)-3-Hydroxyhexanoyl-[acyl-carrier-protein]:NADP+ oxidoreductase (MNXR195_i), EC 1.1.1.100, 2.3.1.85, 2.3.1.86
   H(+) + 3-Oxohexanoyl-[acp] + NADPH <=> (R)-3-Hydroxyhexanoyl-[acp] + NADP(+)  (intracellular)
   Genes: VAA_03272 or VAA_03343

14. (3R)-3-Hydroxybutanoyl-[acyl-carrier-protein] hydro-lyase (MNXR151_i), EC 2.3.1.85, 2.3.1.86, 4.2.1.58, 4.2.1.59
   H2O + trans-Hex-2-enoyl-[acp] <=> (R)-3-Hydroxyhexanoyl-[acp]  (intracellular)
   Genes: VAA_01857 or VAA_03566

15. (3R)-3-Hydroxybutanoyl-[acyl-carrier protein]:NADP+ oxidoreductase (MNXR15709_i), EC 1.1.1.100, 2.3.1.85, 2.3.1.86
   H(+) + acetoacetyl-[acyl-carrier protein] + NADPH <=> NADP(+) + (3R)-3-Hydroxybutanoyl-[acyl-carrier protein]  (intracellular)
   Genes: VAA_03272 or VAA_03343

16. (3R)-3-Hydroxybutanoyl-[acyl-carrier-protein] hydro-lyase (MNXR7646_i), EC 4.2.1.58, 4.2.1.59
   H2O + But-2-enoyl-[acyl-carrier protein] <=> (3R)-3-Hydroxybutanoyl-[acyl-carrier protein]  (intracellular)
   Genes: VAA_01857 or VAA_03566

17. acetyl-CoA:[acyl-carrier-protein] S-acetyltransferase (MNXR35617_i), EC 2.3.1.179, 2.3.1.180, 2.3.1.38, 2.3.1.41, 2.3.1.85, 2.3.1.86
   CoA + acetyl-[acyl-carrier protein] <=> acetyl-CoA(4-) + holo-[acyl-carrier protein]  (intracellular)
   Genes: VAA_01534 or VAA_03345

18. R07762 (MNXR36453_i), EC 2.3.1.179, 2.3.1.199, 2.3.1.41
   CO(2) + 3-Oxostearoyl-[acp] + holo-[acyl-carrier protein] <=> carboxyacetyl-[acyl-carrier protein] + palmitoyl-[acyl-carrier protein]  (intracellular)
   Genes: VAA_03273 or VAA_03341 or VAA_03270 or VAA_03432

19. Acyl-[acyl-carrier-protein]:malonyl-[acyl-carrier-protein] C-acyltransferase (decarboxylating) (MNXR36022_i), EC 2.3.1.179, 2.3.1.180, 2.3.1.41, 2.3.1.85, 2.3.1.86
   acetyl-[acyl-carrier protein] + carboxyacetyl-[acyl-carrier protein] <=> acetoacetyl-[acyl-carrier protein] + CO(2) + holo-[acyl-carrier protein]  (intracellular)
   Genes: VAA_01534 or VAA_03345 or VAA_03270 or VAA_03432 or VAA_03273 or VAA_03341

20. Tetradecanoyl-[acyl-carrier protein]:malonyl-[acyl-carrier-protein] C-acyltransferase (decarboxylating) (MNXR36129_i), EC 2.3.1.179, 2.3.1.180, 2.3.1.41, 2.3.1.85, 2.3.1.86
   CO(2) + 3-oxopalmitoyl-[acyl-carrier protein] + holo-[acyl-carrier protein] <=> carboxyacetyl-[acyl-carrier protein] + myristoyl-[acyl-carrier protein]  (intracellular)
   Genes: VAA_03273 or VAA_03341 or VAA_03270 or VAA_03432

21. dodecanoyl-[acyl-carrier-protein]:malonyl-[acyl-carrier-protein] C-acyltransferase (decarboxylating) (MNXR54913_i), EC 2.3.1.179, 2.3.1.180, 2.3.1.41, 2.3.1.85, 2.3.1.86
   CO(2) + 3-Oxotetradecanoyl-[acp] + holo-[acyl-carrier protein] <=> carboxyacetyl-[acyl-carrier protein] + a dodecanoyl-[acp]  (intracellular)
   Genes: VAA_03273 or VAA_03341 or VAA_03270 or VAA_03432

22. Decanoyl-[acyl-carrier protein]:malonyl-[acyl-carrier-protein] C-acyltransferase (decarboxylating) (MNXR36128_i), EC 2.3.1.179, 2.3.1.180, 2.3.1.41, 2.3.1.85, 2.3.1.86
   CO(2) + 3-Oxododecanoyl-[acp] + holo-[acyl-carrier protein] <=> decanoyl-[acyl-carrier protein] + carboxyacetyl-[acyl-carrier protein]  (intracellular)
   Genes: VAA_03273 or VAA_03341 or VAA_03270 or VAA_03432

23. Octanoyl-[acyl-carrier protein]:malonyl-[acyl-carrier-protein] C-acyltransferase (decarboxylating) (MNXR36127_i), EC 2.3.1.179, 2.3.1.180, 2.3.1.41, 2.3.1.85, 2.3.1.86
   CO(2) + 3-Oxodecanoyl-[acp] + holo-[acyl-carrier protein] <=> carboxyacetyl-[acyl-carrier protein] + octanoyl-[acyl-carrier protein]  (intracellular)
   Genes: VAA_03273 or VAA_03341 or VAA_03270 or VAA_03432

24. hexanoyl-[acyl-carrier protein]:malonyl-[acyl-carrier-protein] C-acyltransferase (decarboxylating) (MNXR36126_i), EC 2.3.1.179, 2.3.1.180, 2.3.1.41, 2.3.1.85, 2.3.1.86
   CO(2) + 3-Oxooctanoyl-[acp] + holo-[acyl-carrier protein] <=> carboxyacetyl-[acyl-carrier protein] + Hexanoyl-[acp]  (intracellular)
   Genes: VAA_03273 or VAA_03341 or VAA_03270 or VAA_03432

25. butyryl-[acyl-carrier protein]:malonyl-[acyl-carrier-protein] C-acyltransferase (decarboxylating) (MNXR36125_i), EC 2.3.1.179, 2.3.1.180, 2.3.1.41, 2.3.1.85, 2.3.1.86
   CO(2) + 3-Oxohexanoyl-[acp] + holo-[acyl-carrier protein] <=> carboxyacetyl-[acyl-carrier protein] + Butyryl-[acp]  (intracellular)
   Genes: VAA_03273 or VAA_03341 or VAA_03270 or VAA_03432

26. Malonyl-CoA:[acyl-carrier-protein] S-malonyltransferase (MNXR35619_i), EC 2.3.1.0, 2.3.1.39, 2.3.1.85, 2.3.1.86
   CoA + carboxyacetyl-[acyl-carrier protein] <=> malonyl-CoA(5-) + holo-[acyl-carrier protein]  (intracellular)
   Genes: VAA_03344

27. Acetyl-CoA:carbon-dioxide ligase (ADP-forming) (MNXR358_i), EC 6.4.1.2
   H(+) + malonyl-CoA(5-) + ADP + phosphate <=> acetyl-CoA(4-) + ATP + bicarbonate  (intracellular)
   Genes: VAA_02096 or VAA_02544 or VAA_02545 or VAA_03561

28. Palmitate:CoA ligase (AMP-forming) (MNXR2003_i), EC 6.2.1.12, 6.2.1.3
   diphosphate(3-) + AMP + palmitoyl-CoA <=> palmitate + CoA + ATP  (intracellular)
   Genes: VAA_02330 or VAA_03797

29. Acyl-[acyl-carrier-protein],hydrogen-donor:oxygen oxidoreductase (MNXR59480_i), EC 1.14.19.2
   Oleoyl-[acyl-carrier protein] + 2 H2O + an oxidized electron acceptor <=> Octadecanoyl-[acyl-carrier protein] + AH2 + dioxygen  (intracellular)
   Genes: VAA_01061

Genes: VAA_03566, VAA_03273, VAA_03341, VAA_03270, VAA_03432, VAA_03272, VAA_03343, VAA_01534, VAA_03345, VAA_01857, VAA_03344, VAA_02330, VAA_03797, VAA_02096, VAA_02544, VAA_02545, VAA_03561, VAA_01061